One subsystem of AGORA2 Helicobacter pylori PeCan4, a genome-scale metabolic model of Helicobacter pylori PeCan4, version 2.01: 25 reactions and 20 genes.
Reactions are grouped by the subsystem they have in other AGORA2 strains.

1. 4-amino-4-deoxychorismate synthase, EC 2.6.1.85
   chorismate + L-glutamine -> 4-amino-4-deoxychorismate + L-glutamate  (cytoplasm)
   Genes: 765963.4.1274_21.peg or 765963.4.304_22.peg

2. 4-aminobenzoate synthase, EC 4.1.3.38
   4-amino-4-deoxychorismate -> 4-Aminobenzoate + H+ + Pyruvate  (cytoplasm)
   Genes: 765963.4.304_22.peg

3. dihydropteroate synthase, EC 2.5.1.15
   2-Amino-4-hydroxy-6-hydroxymethyl-7,8-dihydropteridine + 4-Aminobenzoate -> Dihydropteroate + H2O  (cytoplasm)
   Genes: WP_000601390.1 or HPPC_RS05850 or WP_000570945.1

4. dihydrofolate synthase, EC 6.3.2.12
   ATP + Dihydropteroate + L-glutamate -> ADP + 7,8-Dihydrofolate + H+ + phosphate  (cytoplasm)
   Genes: 765963.4.1601_11_19.peg

5. dihydrofolate reductase, EC 1.5.1.3
   7,8-Dihydrofolate + NADP+ <-> Folate + NADPH  (cytoplasm)
   Genes: HPPC_RS05850

6. Dihydrofolate Reductase, EC 1.5.1.3
   7,8-Dihydrofolate + H+ + NADPH <-> NADP+ + 5,6,7,8-Tetrahydrofolate  (cytoplasm)
   Genes: 765963.4.1220_13.peg

7. 5-Formyltetrahydrofolate:L-glutamate N-formiminotransferase
   5-formyltetrahydrofolate(2-) + L-glutamate <-> H+ + N-Formyl-L-glutamate + 5,6,7,8-Tetrahydrofolate  (cytoplasm)
   Genes: WP_000548384.1 or HPPC_RS05370

8. TetrahydrofolateL-glutamate gamma-ligase (ADP-forming), EC 6.3.2.17
   ATP + L-glutamate + 5,6,7,8-Tetrahydrofolate -> ADP + H+ + phosphate + Tetrahydrofolyl-[Glu](2)  (cytoplasm)
   Genes: 765963.4.1601_11_19.peg

9. Glutamate formiminotransferase (EC 2.1.2.5) @ Glutamate formyltransferase
   5-Formiminotetrahydrofolate + L-glutamate <-> N-Formimidoyl-L-glutamate + H+ + 5,6,7,8-Tetrahydrofolate  (cytoplasm)
   Genes: HPPC_RS05370 or WP_000548384.1

10. dihydropteroate synthase, EC 2.5.1.15
   2-Amino-4-hydroxy-6-hydroxymethyl-7,8-dihydropteridine diphosphate + 4-Aminobenzoate -> Dihydropteroate + Diphosphate  (cytoplasm)
   Genes: 765963.4.1220_13.peg

11. Folylpolyglutamate Synthetase (10Fthf), EC 6.3.2.17
   10-Formyltetrahydrofolate + ATP + 4 L-glutamate -> 10-formyltetrahydrofolate-[Glu](5) + ADP + 3 H2O + H+ + phosphate  (cytoplasm)
   Genes: HPPC_RS07625 and HPPC_RS07625

12. Meso-diaminopimelate D-dehydrogenase, EC 1.4.1.16
   meso-2,6-Diaminoheptanedioate + H2O + NADP+ <-> H+ + L-2-Amino-6-oxopimelate + NADPH + Ammonium  (cytoplasm)
   Genes: 765963.4.301.peg

13. Dihydroneopterin triphosphate pyrophosphatase, EC 3.6.1.-
   7,8-dihydroneopterin 3-triphosphate(4-) + H2O -> Dihydroneopterin monophosphate + H+ + Diphosphate  (cytoplasm)

14. Dihydroneopterin monophosphate dephosphorylase, EC 3.6.1.-
   Dihydroneopterin monophosphate + H2O -> Dihydroneopterin + phosphate  (cytoplasm)

15. dihydroneopterin aldolase, EC 4.1.2.25
   Dihydroneopterin -> 2-Amino-4-hydroxy-6-hydroxymethyl-7,8-dihydropteridine + glycolaldehyde  (cytoplasm)
   Genes: 765963.4.1500_7.peg or 765963.4.825_7.peg

16. 2-amino-4-hydroxy-6-hydroxymethyldihydropteridine diphosphokinase, EC 2.7.6.3
   2-Amino-4-hydroxy-6-hydroxymethyl-7,8-dihydropteridine + ATP -> 2-Amino-4-hydroxy-6-hydroxymethyl-7,8-dihydropteridine diphosphate + AMP + H+  (cytoplasm)
   Genes: 765963.4.428.peg

17. 5-Formethyltetrahydrofolate Cyclo-Ligase, EC 6.3.3.2
   5-formyltetrahydrofolate(2-) + ATP -> ADP + 5,10-Methenyltetrahydrofolate + phosphate  (cytoplasm)
   Genes: WP_000816638.1 or HPPC_RS03665

18. Methenyltetrahydrofolate Cyclohydrolase, EC 3.5.4.9
   H2O + 5,10-Methenyltetrahydrofolate <-> 10-Formyltetrahydrofolate + H+  (cytoplasm)
   Genes: HPPC_RS02745 and HPPC_RS02745

19. formyltetrahydrofolate deformylase, EC 3.5.1.10
   10-Formyltetrahydrofolate + H2O -> Formate + H+ + 5,6,7,8-Tetrahydrofolate  (cytoplasm)
   Genes: WP_000889164.1 or HPPC_RS06745

20. Methylenetetrahydrofolate Dehydrogenase (NADP), EC 1.5.1.5
   5,10-Methylenetetrahydrofolate + NADP+ <-> 5,10-Methenyltetrahydrofolate + NADPH  (cytoplasm)
   Genes: HPPC_RS02745 and HPPC_RS02745

21. GTP 7, 8-8, 9-Dihydrolase, EC 3.5.4.16
   GTP + H2O -> Formamidopyrimidine nucleoside triphosphate  (cytoplasm)
   Genes: HPPC_RS04475

22. Formamidopyrimidine Nucleoside Triphosphate 7, 8-8, 9-Dihydrolase, EC 3.5.4.16
   Formamidopyrimidine nucleoside triphosphate + H2O -> 2,5-Diaminopyrimidine nucleoside triphosphate + Formate + H+  (cytoplasm)
   Genes: HPPC_RS04475

23. GTP 7, 8-8, 9-Dihydrolase, EC 3.5.4.16
   2,5-Diaminopyrimidine nucleoside triphosphate -> 2,5-Diamino-6-(5-triphosphoryl-3,4-trihydroxy-2-oxopentyl)- amino-4-oxopyrimidine  (cytoplasm)
   Genes: HPPC_RS04475

24. 2-Amino-4-Hydroxy-6- (Erythro-1, 2, 3-Trihydroxypropyl) Dihydropteridine Triphosphate 7, 8-8, 9-Dihydrolase, EC 3.5.4.16
   7,8-dihydroneopterin 3-triphosphate(4-) + H2O -> 2,5-Diamino-6-(5-triphosphoryl-3,4-trihydroxy-2-oxopentyl)- amino-4-oxopyrimidine  (cytoplasm)
   Genes: HPPC_RS04475

25. 5-Methyltetrahydrofolate:NAD+ Oxidoreductase / Ec:1.5.1.20
   5-Methyltetrahydrofolate + NAD+ <-> 2 H+ + 5,10-Methylenetetrahydrofolate + NADH  (cytoplasm)

Genes: WP_000548384.1, HPPC_RS05370, 765963.4.304_22.peg, 765963.4.1274_21.peg, 765963.4.301.peg, HPPC_RS05850, 765963.4.1220_13.peg, 765963.4.1601_11_19.peg, 765963.4.1500_7.peg, 765963.4.825_7.peg, WP_000601390.1, WP_000570945.1, HPPC_RS07625, WP_000816638.1, HPPC_RS03665, WP_000889164.1, HPPC_RS06745, 765963.4.428.peg, HPPC_RS02745, HPPC_RS04475

Subsystem: Folate metabolism